Carbon fixation pathways in prokaryotes - Pseudomonas sp. KUIN-1
KEGG pathway psku00720
Organism: Pseudomonas sp. KUIN-1 (Prokaryotes > Bacteria > other Gammaproteobacteria > Pseudomonas)
Derived from the reference map by orthology, which does not show that the pathway is active here.
Class: Metabolism > Energy metabolism

Reductive citrate cycle (Arnon-Buchanan cycle) (module M00173, partly present)
(1) Acetyl-CoA => Pyruvate. Reaction R01196 or R10866. No gene is listed for this step.
(2) Pyruvate => Phosphoenolpyruvate. ATP + Pyruvate + H2O <=> AMP + Phosphoenolpyruvate + Orthophosphate (R00199, EC 2.7.9.2). Catalysed by pyruvate, water dikinase: KUIN1_20790.
(3) Phosphoenolpyruvate => Oxaloacetate. Orthophosphate + Oxaloacetate <=> H2O + Phosphoenolpyruvate + CO2 (R00345, EC 4.1.1.31). Catalysed by phosphoenolpyruvate carboxylase: ppc (KUIN1_14010).
  Alternative to steps 2-3: Pyruvate => Oxaloacetate. ATP + Pyruvate + HCO3- <=> ADP + Orthophosphate + Oxaloacetate (R00344, EC 6.4.1.1). Catalysed by pyruvate carboxylase subunit A: KUIN1_51270; pyruvate carboxylase subunit B: KUIN1_51260.
(4) Oxaloacetate => (S)-Malate. Reaction R00342. No gene is listed for this step.
(5) (S)-Malate <=> Fumarate. (S)-Malate <=> Fumarate + H2O (R01082, EC 4.2.1.2). Catalysed by fumarate hydratase, class I: KUIN1_40070; fumarate hydratase, class II: fumC (KUIN1_36250).
(6) Fumarate <=> Succinate. Quinone + Succinate <=> Hydroquinone + Fumarate (R02164, EC 1.3.5.1). Catalysed by succinate dehydrogenase flavoprotein subunit: KUIN1_19910; succinate dehydrogenase iron-sulfur subunit: sdhB (KUIN1_19920); succinate dehydrogenase cytochrome b subunit: KUIN1_19890; succinate dehydrogenase membrane anchor subunit: KUIN1_19900.
(7) Succinate => Succinyl-CoA. ATP + Succinate + CoA <=> ADP + Orthophosphate + Succinyl-CoA (R00405, EC 6.2.1.5). Catalysed by succinyl-CoA synthetase alpha subunit: KUIN1_19970; succinyl-CoA synthetase beta subunit: sucC (KUIN1_19960).
(8) Succinyl-CoA => 2-Oxoglutarate. Reaction R01197. No gene is listed for this step.
(9) 2-Oxoglutarate => Isocitrate. Isocitrate + NADP+ <=> 2-Oxoglutarate + CO2 + NADPH + H+ (R00267, EC 1.1.1.42). Catalysed by isocitrate dehydrogenase: KUIN1_31400.
(10) Isocitrate => cis-Aconitate. Isocitrate <=> cis-Aconitate + H2O (R01900, EC 4.2.1.3). Catalysed by aconitate hydratase: KUIN1_33670; aconitate hydratase 2 / 2-methylisocitrate dehydratase: KUIN1_17120.
(11) cis-Aconitate => Citrate. Citrate <=> cis-Aconitate + H2O (R01325, EC 4.2.1.3). Catalysed by aconitate hydratase: KUIN1_33670; aconitate hydratase 2 / 2-methylisocitrate dehydratase: KUIN1_17120.
(12) Citrate => (3S)-Citryl-CoA. Reaction R01322. No gene is listed for this step.
(13) (3S)-Citryl-CoA => Oxaloacetate + Acetyl-CoA. Reaction R00354. No gene is listed for this step.

Further reactions
  Acetyl-CoA => Malonyl-CoA. ATP + Acetyl-CoA + HCO3- <=> ADP + Orthophosphate + Malonyl-CoA (R00742, EC 6.4.1.2). Catalysed by acetyl-CoA carboxylase, biotin carboxylase subunit: accC-1 (KUIN1_27020), KUIN1_44010; acetyl-CoA carboxylase carboxyl transferase subunit alpha: accA (KUIN1_14420); acetyl-CoA carboxylase carboxyl transferase subunit beta: accD (KUIN1_16470); acetyl-CoA carboxylase biotin carboxyl carrier protein: KUIN1_26990, KUIN1_27030, KUIN1_44000.
  Acetoacetyl-CoA => Acetyl-CoA. 2 Acetyl-CoA <=> CoA + Acetoacetyl-CoA (R00238, EC 2.3.1.9). Catalysed by acetyl-CoA C-acetyltransferase: KUIN1_27170, KUIN1_29500, KUIN1_06600, KUIN1_08390.
  10-Formyltetrahydrofolate => 5,10-Methenyltetrahydrofolate. 5,10-Methenyltetrahydrofolate + H2O <=> 10-Formyltetrahydrofolate + H+ (R01655, EC 3.5.4.9). Catalysed by methylenetetrahydrofolate dehydrogenase (NADP+) / methenyltetrahydrofolate cyclohydrolase: folD2 (KUIN1_22210), folD1 (KUIN1_17290).
  5,10-Methenyltetrahydrofolate => 5,10-Methylenetetrahydrofolate. 5,10-Methylenetetrahydrofolate + NADP+ <=> 5,10-Methenyltetrahydrofolate + NADPH (R01220, EC 1.5.1.5). Catalysed by methylenetetrahydrofolate dehydrogenase (NADP+) / methenyltetrahydrofolate cyclohydrolase: folD2, folD1.
  5,10-Methylenetetrahydrofolate => 5-Methyltetrahydrofolate. 5-Methyltetrahydrofolate + NAD+ <=> 5,10-Methylenetetrahydrofolate + NADH + H+ (R07168, EC 1.5.1.54). Catalysed by methylenetetrahydrofolate reductase (NADH): KUIN1_04700.
  Acetyl-CoA <=> Acetyl phosphate. Acetyl-CoA + Orthophosphate <=> CoA + Acetyl phosphate (R00230, EC 2.3.1.8). Catalysed by phosphate acetyltransferase: KUIN1_10460.
  Acetate => Acetyl-CoA. ATP + Acetate + CoA <=> AMP + Diphosphate + Acetyl-CoA (R00235, EC 6.2.1.1). Catalysed by acetyl-CoA synthetase: acsA (KUIN1_35370).
